Metabolic pathways - Saccharolobus shibatae (part 3 of 5)
KEGG pathway sshi01100
Organism: Saccharolobus shibatae (Prokaryotes > Archaea > Thermoproteota > Saccharolobus)
Derived from the reference map by orthology, which does not show that the pathway is active here.

Methionine biosynthesis, aspartate => homoserine => methionine (module M00017, partly present)
Step 5: O-Succinyl-L-homoserine <=> L-Cystathionine. O-Succinyl-L-homoserine + L-Cysteine <=> L-Cystathionine + Succinate (R03260, EC 2.5.1.48). Catalysed by cystathionine gamma-synthase: J5U23_01226.
Step 6: From the product of step 3: L-Homoserine <=> O-Phospho-L-homoserine. Reaction R01771 (J5U23_01227), as in step 4 of module M00018.
Step 7: O-Phospho-L-homoserine <=> L-Cystathionine. Reaction R13363. No gene is listed for this step.
Step 8: L-Cystathionine <=> L-Homocysteine. Reaction R01286. No gene is listed for this step.
Step 9: L-Homocysteine <=> L-Methionine. 5-Methyltetrahydropteroyltri-L-glutamate + L-Homocysteine <=> Tetrahydropteroyltri-L-glutamate + L-Methionine (R04405, EC 2.1.1.14). Catalysed by 5-methyltetrahydropteroyltriglutamate--homocysteine methyltransferase: J5U23_03028, J5U23_03029.

C5 isoprenoid biosynthesis, mevalonate pathway, archaea (module M00849, partly present)
Step 1: Acetyl-CoA <=> Acetoacetyl-CoA. Reaction R00238 (J5U23_00602, J5U23_00802, J5U23_00869, J5U23_01218, J5U23_02218, J5U23_02219, J5U23_02268, J5U23_02857, J5U23_01282), as in step 16 of module M00375.
Step 2: Acetoacetyl-CoA + Acetyl-CoA <=> (S)-3-Hydroxy-3-methylglutaryl-CoA. Reaction R01978 (J5U23_02858), as in step 2 of module M00095.
Step 3: (S)-3-Hydroxy-3-methylglutaryl-CoA <=> (R)-Mevalonate. Reaction R02082 (J5U23_02855), as in step 3 of module M00095.
Step 4: (R)-Mevalonate <=> (R)-5-Phosphomevalonate. Reaction R02245 (J5U23_03058), as in step 4 of module M00095.
Step 5: (R)-5-Phosphomevalonate <=> trans-Anhydromevalonate 5-phosphate. Reaction R12894. No gene is listed for this step.
Step 6: trans-Anhydromevalonate 5-phosphate <=> Isopentenyl phosphate. trans-Anhydromevalonate 5-phosphate <=> Isopentenyl phosphate + CO2 (R12895, EC 4.1.1.126). Catalysed by flavin prenyltransferase: J5U23_03001.
Step 7: From the product of step 3: (R)-Mevalonate <=> (R)-Mevalonate 3-phosphate. Reaction R10779. No gene is listed for this step.
Step 8: (R)-Mevalonate 3-phosphate <=> (R)-Mevalonate 3,5-bisphosphate. Reaction R10780. No gene is listed for this step.
Step 9: (R)-Mevalonate 3,5-bisphosphate <=> Isopentenyl phosphate. Reaction R10781. No gene is listed for this step.
Step 10: Isopentenyl phosphate <=> Isopentenyl diphosphate. ATP + Isopentenyl phosphate <=> ADP + Isopentenyl diphosphate (R10093, EC 2.7.4.26). Catalysed by isopentenyl phosphate kinase: J5U23_00184.
Step 11: Isopentenyl diphosphate <=> Dimethylallyl diphosphate. Reaction R01123 (J5U23_00185), as in step 7 of module M00095.

Siroheme biosynthesis, glutamyl-tRNA => siroheme (module M00846, partly present)
Step 1: L-Glutamyl-tRNA(Glu) <=> (S)-4-Amino-5-oxopentanoate. L-Glutamyl-tRNA(Glu) + NADPH + H+ <=> (S)-4-Amino-5-oxopentanoate + tRNA(Glu) + NADP+ (R04109, EC 1.2.1.70). Catalysed by glutamyl-tRNA reductase: J5U23_00078.
Step 2: (S)-4-Amino-5-oxopentanoate <=> 5-Aminolevulinate. 5-Aminolevulinate <=> (S)-4-Amino-5-oxopentanoate (R02272, EC 5.4.3.8). Catalysed by glutamate-1-semialdehyde 2,1-aminomutase: J5U23_00076.
Step 3: 5-Aminolevulinate <=> Porphobilinogen. 2 5-Aminolevulinate <=> Porphobilinogen + 2 H2O (R00036, EC 4.2.1.24). Catalysed by porphobilinogen synthase: J5U23_00077.
Step 4: Porphobilinogen <=> Hydroxymethylbilane. 4 Porphobilinogen + H2O <=> Hydroxymethylbilane + 4 Ammonia (R00084, EC 2.5.1.61). Catalysed by hydroxymethylbilane synthase: J5U23_00075.
Step 5: Hydroxymethylbilane <=> Uroporphyrinogen III. Hydroxymethylbilane <=> Uroporphyrinogen III + H2O (R03165, EC 4.2.1.75). Catalysed by uroporphyrinogen-III synthase: J5U23_00074.
Step 6: Uroporphyrinogen III <=> Precorrin 2. Reaction R03194 (J5U23_00578, J5U23_01167), as in step 1 of module M00924.
Step 7: Precorrin 2 <=> Sirohydrochlorin. Reaction R03947 (J5U23_00079), as in step 2 of module M00924.
Step 8: Sirohydrochlorin <=> Siroheme. Reaction R02864. No gene is listed for this step.

Coenzyme A biosynthesis, archaea, 2-oxoisovalerate => 4-phosphopantoate => CoA (module M00914, partly present)
Step 1: 3-Methyl-2-oxobutanoic acid <=> 2-Dehydropantoate. 5,10-Methylenetetrahydrofolate + 3-Methyl-2-oxobutanoic acid + H2O <=> Tetrahydrofolate + 2-Dehydropantoate (R01226, EC 2.1.2.11). Catalysed by 3-methyl-2-oxobutanoate hydroxymethyltransferase: J5U23_01200.
Step 2: 2-Dehydropantoate <=> (R)-Pantoate. Reaction R02472. No gene is listed for this step.
Step 3: (R)-Pantoate <=> (R)-4-Phosphopantoate. ATP + (R)-Pantoate <=> ADP + (R)-4-Phosphopantoate (R09378, EC 2.7.1.169). Catalysed by pantoate kinase: J5U23_01202.
Step 4: (R)-4-Phosphopantoate <=> D-4'-Phosphopantothenate. ATP + (R)-4-Phosphopantoate + beta-Alanine <=> AMP + Diphosphate + D-4'-Phosphopantothenate (R09379, EC 6.3.2.36). Catalysed by 4-phosphopantoate---beta-alanine ligase: J5U23_01201.
Step 5: D-4'-Phosphopantothenate <=> (R)-4'-Phosphopantothenoyl-L-cysteine. CTP + D-4'-Phosphopantothenate + L-Cysteine <=> CMP + Diphosphate + (R)-4'-Phosphopantothenoyl-L-cysteine (R04231, EC 6.3.2.5). Catalysed by phosphopantothenoylcysteine decarboxylase / phosphopantothenate---cysteine ligase: J5U23_00048.
Step 6: (R)-4'-Phosphopantothenoyl-L-cysteine <=> Pantetheine 4'-phosphate. (R)-4'-Phosphopantothenoyl-L-cysteine <=> Pantetheine 4'-phosphate + CO2 (R03269, EC 4.1.1.36). Catalysed by phosphopantothenoylcysteine decarboxylase / phosphopantothenate---cysteine ligase: J5U23_00048.
Step 7: Pantetheine 4'-phosphate <=> Dephospho-CoA. Reaction R03035. No gene is listed for this step.
Step 8: Dephospho-CoA <=> CoA. GTP + Dephospho-CoA <=> GDP + CoA (R12608, EC 2.7.1.237). Catalysed by GTP-dependent dephospho-CoA kinase: J5U23_03020.

Cobalamin biosynthesis, aerobic, uroporphyrinogen III => precorrin 2 => cobyrinate a,c-diamide (module M00925, partly present)
Step 1: Uroporphyrinogen III <=> Precorrin 2. Reaction R03194 (J5U23_00578, J5U23_01167), as in step 1 of module M00924.
Step 2: Precorrin 2 <=> Precorrin 3A. S-Adenosyl-L-methionine + Precorrin 2 <=> S-Adenosyl-L-homocysteine + Precorrin 3A + H+ (R03948, EC 2.1.1.130). Catalysed by precorrin-2/cobalt-factor-2 C20-methyltransferase: J5U23_01103.
Step 3: Precorrin 3A <=> Precorrin 3B. Reaction R05217. No gene is listed for this step.
Step 4: Precorrin 3B <=> Precorrin 4. S-Adenosyl-L-methionine + Precorrin 3B <=> S-Adenosyl-L-homocysteine + Precorrin 4 (R05180, EC 2.1.1.131). Catalysed by precorrin-3B C17-methyltransferase / cobalt-factor III methyltransferase: J5U23_01106.
Step 5: Precorrin 4 <=> Precorrin 5. S-Adenosyl-L-methionine + Precorrin 4 <=> S-Adenosyl-L-homocysteine + Precorrin 5 (R05181, EC 2.1.1.133). Catalysed by precorrin-4/cobalt-precorrin-4 C11-methyltransferase: J5U23_01102.
Step 6: Precorrin 5 <=> Precorrin 6X. Reaction R05219. No gene is listed for this step.
Step 7: Precorrin 6X <=> Precorrin 6Y. Reaction R05150. No gene is listed for this step.
Step 8: Precorrin 6Y <=> Precorrin 8X. Reaction R05149. No gene is listed for this step.
Step 9: Precorrin 8X <=> Hydrogenobyrinate (R05177, EC 5.4.99.61). Catalysed by precorrin-8X/cobalt-precorrin-8 methylmutase: J5U23_01107.
Step 10: Hydrogenobyrinate <=> Hydrogenobyrinate a,c diamide. Hydrogenobyrinate + 2 L-Glutamine + 2 ATP + 2 H2O <=> Hydrogenobyrinate a,c diamide + 2 Orthophosphate + 2 L-Glutamate + 2 ADP (R05224, EC 6.3.5.9). Catalysed by cobyrinic acid a,c-diamide synthase: J5U23_03031.
Step 11: Hydrogenobyrinate a,c diamide <=> Cob(II)yrinate a,c diamide. Reaction R05227. No gene is listed for this step.

PreQ1 biosynthesis, GTP => 7-Aminomethyl-7-deazaguanine (module M00988, partly present)
Step 1: GTP <=> Formamidopyrimidine nucleoside triphosphate. GTP + H2O <=> Formamidopyrimidine nucleoside triphosphate (R00428, EC 3.5.4.16). Catalysed by GTP cyclohydrolase IA: J5U23_03075.
Step 2: Formamidopyrimidine nucleoside triphosphate <=> 2,5-Diaminopyrimidine nucleoside triphosphate. Formamidopyrimidine nucleoside triphosphate + H2O <=> 2,5-Diaminopyrimidine nucleoside triphosphate + Formate (R05046, EC 3.5.4.16). Catalysed by GTP cyclohydrolase IA: J5U23_03075.
Step 3: 2,5-Diaminopyrimidine nucleoside triphosphate <=> 2,5-Diamino-6-(5'-triphosphoryl-3',4'-trihydroxy-2'-oxopentyl)-amino-4-oxopyrimidine (R05048, EC 3.5.4.16). Catalysed by GTP cyclohydrolase IA: J5U23_03075.
Step 4: 2,5-Diamino-6-(5'-triphosphoryl-3',4'-trihydroxy-2'-oxopentyl)-amino-4-oxopyrimidine <=> 7,8-Dihydroneopterin 3'-triphosphate. 7,8-Dihydroneopterin 3'-triphosphate + H2O <=> 2,5-Diamino-6-(5'-triphosphoryl-3',4'-trihydroxy-2'-oxopentyl)-amino-4-oxopyrimidine (R04639, EC 3.5.4.16). Catalysed by GTP cyclohydrolase IA: J5U23_03075.
Step 5: 7,8-Dihydroneopterin 3'-triphosphate <=> 6-Carboxy-5,6,7,8-tetrahydropterin. Reaction R09959. No gene is listed for this step.
Step 6: 6-Carboxy-5,6,7,8-tetrahydropterin <=> 7-Carboxy-7-carbaguanine. 6-Carboxy-5,6,7,8-tetrahydropterin <=> 7-Carboxy-7-carbaguanine + Ammonia (R10002, EC 4.3.99.3). Catalysed by 7-carboxy-7-deazaguanine synthase: J5U23_02779.
Step 7: 7-Carboxy-7-carbaguanine <=> 7-Cyano-7-carbaguanine. 2 ATP + Ammonia + 7-Carboxy-7-carbaguanine <=> 2 AMP + 2 Diphosphate + 7-Cyano-7-carbaguanine (R09978, EC 6.3.4.20). Catalysed by 7-cyano-7-deazaguanine synthase: J5U23_00234.
Step 8: 7-Cyano-7-carbaguanine <=> 7-Aminomethyl-7-carbaguanine. Reaction R07605. No gene is listed for this step.

Methylcitrate cycle (module M00982, partly present)
Step 1: Oxaloacetate + Propanoyl-CoA <=> 2-Methylcitrate. Reaction R00931. No gene is listed for this step.
Step 2: 2-Methylcitrate <=> 2-Methyl-trans-aconitate. Reaction R11263. No gene is listed for this step.
Step 3: 2-Methyl-trans-aconitate <=> (Z)-But-2-ene-1,2,3-tricarboxylate. Reaction R11264. No gene is listed for this step.
* Alternative to steps 2-3: 2-Methylcitrate <=> (Z)-But-2-ene-1,2,3-tricarboxylate. 2-Methylcitrate <=> (Z)-But-2-ene-1,2,3-tricarboxylate + H2O (R04424, EC 4.2.1.79). Catalysed by 2-methylcitrate dehydratase: J5U23_00907.
Step 4: (Z)-But-2-ene-1,2,3-tricarboxylate <=> (2S,3R)-3-Hydroxybutane-1,2,3-tricarboxylate. (2S,3R)-3-Hydroxybutane-1,2,3-tricarboxylate <=> (Z)-But-2-ene-1,2,3-tricarboxylate + H2O (R04425, EC 4.2.1.99). Catalysed by aconitate hydratase A / 2-methylisocitrate dehydratase: J5U23_02385.
Step 5: (2S,3R)-3-Hydroxybutane-1,2,3-tricarboxylate <=> Succinate. (2S,3R)-3-Hydroxybutane-1,2,3-tricarboxylate <=> Pyruvate + Succinate (R00409, EC 4.1.3.30). Catalysed by isocitrate/methylisocitrate lyase: J5U23_01499; methylisocitrate lyase: J5U23_00906.
Step 6: Succinate <=> Fumarate. Reaction R02164 (J5U23_01153, J5U23_01154, J5U23_01155, J5U23_01156), as in step 8 of module M00009.
Step 7: Fumarate <=> (S)-Malate. Reaction R01082 (J5U23_02400), as in step 9 of module M00009.
Step 8: (S)-Malate <=> Oxaloacetate. Reaction R00342 (J5U23_00908), as in step 10 of module M00009.

Formaldehyde assimilation, serine pathway (module M00346, partly present)
Step 1: Glycine <=> L-Serine. 5,10-Methylenetetrahydrofolate + Glycine + H2O <=> Tetrahydrofolate + L-Serine (R00945, EC 2.1.2.1). Catalysed by glycine hydroxymethyltransferase: J5U23_02854.
Step 2: L-Serine <=> Hydroxypyruvate. Reaction R00588. No gene is listed for this step.
Step 3: Hydroxypyruvate <=> D-Glycerate. Reaction R01388. No gene is listed for this step.
Step 4: D-Glycerate <=> 2-Phospho-D-glycerate. D-Glycerate + ATP <=> 2-Phospho-D-glycerate + ADP (R08572, EC 2.7.1.165). Catalysed by glycerate 2-kinase: J5U23_02743.
Step 5: 2-Phospho-D-glycerate <=> Phosphoenolpyruvate. Reaction R00658 (J5U23_02562), as in step 2 of module M00003.
Step 6: Phosphoenolpyruvate <=> Oxaloacetate. Reaction R00345 (J5U23_01063), as in step 3 of module M00374.
Step 7: Oxaloacetate <=> (S)-Malate. Reaction R00342 (J5U23_00908), as in step 10 of module M00009.
Step 8: (S)-Malate <=> L-Malyl-CoA. Reaction R01256. No gene is listed for this step.
Step 9: L-Malyl-CoA <=> Glyoxylate. Reaction R00473. No gene is listed for this step.
Step 10: Glyoxylate <=> Glycine. Reaction R00588. No gene is listed for this step.

NAD biosynthesis, aspartate => quinolinate => NAD (module M00115, partly present)
Step 1: L-Aspartate <=> Iminoaspartate. L-Aspartate + Oxygen <=> Iminoaspartate + Hydrogen peroxide (R00481, EC 1.4.3.16). Catalysed by L-aspartate oxidase: J5U23_02482.
Step 2: Iminoaspartate <=> Quinolinate. Quinolinate + 2 H2O + Orthophosphate <=> Iminoaspartate + Glycerone phosphate (R04292, EC 2.5.1.72). Catalysed by quinolinate synthase: J5U23_02481.
Step 3: Quinolinate <=> Nicotinate D-ribonucleotide. Nicotinate D-ribonucleotide + Diphosphate + CO2 <=> Quinolinate + 5-Phospho-alpha-D-ribose 1-diphosphate (R03348, EC 2.4.2.19). Catalysed by nicotinate-nucleotide pyrophosphorylase (carboxylating): J5U23_02483.
Step 4: Nicotinate D-ribonucleotide <=> Deamino-NAD+. ATP + Nicotinate D-ribonucleotide <=> Diphosphate + Deamino-NAD+ (R03005, EC 2.7.7.1). Catalysed by nicotinamide-nucleotide adenylyltransferase: J5U23_00003.
Step 5: Deamino-NAD+ <=> NAD+. ATP + Deamino-NAD+ + Ammonia <=> AMP + Diphosphate + NAD+ (R00189, EC 6.3.1.5). Catalysed by NAD+ synthase: J5U23_00975.

Pyrimidine deoxyribonucleotide biosynthesis, UDP => dTTP (module M00938, partly present)
Step 1: UDP <=> dUDP. Reaction R02018 (J5U23_02546, J5U23_01284), as in step 7 of module M00053.
Step 2: dUDP <=> dUTP. Reaction R02331 (J5U23_00027), as in step 8 of module M00053.
Step 3: dUTP <=> dUMP. Reaction R02100. No gene is listed for this step.
Step 4: dUMP <=> dTMP. 5,10-Methylenetetrahydrofolate + dUMP + NADPH + H+ <=> Tetrahydrofolate + dTMP + NADP+ (R06613, EC 2.1.1.148). Catalysed by thymidylate synthase (FAD): J5U23_03116.
Step 5: dTMP <=> dTDP. ATP + dTMP <=> ADP + dTDP (R02094, EC 2.7.4.9). Catalysed by dTMP kinase: J5U23_01983, J5U23_01984, J5U23_02622.
Step 6: dTDP <=> dTTP. ATP + dTDP <=> ADP + dTTP (R02093, EC 2.7.4.6). Catalysed by nucleoside-diphosphate kinase: J5U23_00027.

Riboflavin biosynthesis, fungi, GTP => riboflavin/FMN/FAD (module M00911, partly present)
Step 1: GTP <=> 2,5-Diamino-6-(5-phospho-D-ribosylamino)pyrimidin-4(3H)-one. Reaction R00425. No gene is listed for this step.
Step 2: 2,5-Diamino-6-(5-phospho-D-ribosylamino)pyrimidin-4(3H)-one => 2,5-Diamino-6-(5-phospho-D-ribitylamino)pyrimidin-4(3H)-one. 2,5-Diamino-6-(5-phospho-D-ribosylamino)pyrimidin-4(3H)-one + NADH + H+ <=> 2,5-Diamino-6-(5-phospho-D-ribitylamino)pyrimidin-4(3H)-one + NAD+ (R09375, EC 1.1.1.302). Catalysed by 2,5-diamino-6-(ribosylamino)-4(3H)-pyrimidinone 5'-phosphate reductase: J5U23_02255. Alternatively: 2,5-Diamino-6-(5-phospho-D-ribosylamino)pyrimidin-4(3H)-one + NADPH + H+ <=> 2,5-Diamino-6-(5-phospho-D-ribitylamino)pyrimidin-4(3H)-one + NADP+ (R09376, EC 1.1.1.302). Catalysed by 2,5-diamino-6-(ribosylamino)-4(3H)-pyrimidinone 5'-phosphate reductase: J5U23_02255.
Step 3: 2,5-Diamino-6-(5-phospho-D-ribitylamino)pyrimidin-4(3H)-one <=> 5-Amino-6-(5'-phospho-D-ribitylamino)uracil. Reaction R09377. No gene is listed for this step.
Step 4: 5-Amino-6-(5'-phospho-D-ribitylamino)uracil <=> 5-Amino-6-(1-D-ribitylamino)uracil. Reaction R07280. No gene is listed for this step.
Step 5: New starting compound: D-Ribulose 5-phosphate <=> L-3,4-Dihydroxybutan-2-one 4-phosphate. D-Ribulose 5-phosphate <=> L-3,4-Dihydroxybutan-2-one 4-phosphate + Formate (R07281, EC 4.1.99.12). Catalysed by 3,4-dihydroxy 2-butanone 4-phosphate synthase: J5U23_03033.
Step 6: 5-Amino-6-(1-D-ribitylamino)uracil + L-3,4-Dihydroxybutan-2-one 4-phosphate <=> 6,7-Dimethyl-8-(D-ribityl)lumazine. 5-Amino-6-(1-D-ribitylamino)uracil + L-3,4-Dihydroxybutan-2-one 4-phosphate <=> 6,7-Dimethyl-8-(D-ribityl)lumazine + 2 H2O + Orthophosphate (R04457, EC 2.5.1.78). Catalysed by 6,7-dimethyl-8-ribityllumazine synthase: J5U23_03035.
Step 7: 6,7-Dimethyl-8-(D-ribityl)lumazine <=> Riboflavin. 2 6,7-Dimethyl-8-(D-ribityl)lumazine <=> Riboflavin + 5-Amino-6-(1-D-ribitylamino)uracil (R00066, EC 2.5.1.9). Catalysed by riboflavin synthase: J5U23_03034.
Step 8: Riboflavin <=> FMN. Reaction R00549. No gene is listed for this step.
Step 9: FMN <=> FAD. ATP + FMN <=> Diphosphate + FAD (R00161, EC 2.7.7.2). Catalysed by FAD synthetase: J5U23_02524.

Guanine ribonucleotide biosynthesis, IMP => GDP,GTP (module M00050, partly present)
Step 1: IMP <=> Xanthosine 5'-phosphate. IMP + NAD+ + H2O <=> Xanthosine 5'-phosphate + NADH + H+ (R01130, EC 1.1.1.205). Catalysed by IMP dehydrogenase: J5U23_02618.
Step 2: Xanthosine 5'-phosphate <=> GMP. ATP + Xanthosine 5'-phosphate + Ammonia <=> AMP + Diphosphate + GMP (R01230, EC 6.3.5.2). Catalysed by GMP synthase (glutamine-hydrolysing): J5U23_00267, J5U23_01237. Alternatively: ATP + Xanthosine 5'-phosphate + L-Glutamine + H2O <=> AMP + Diphosphate + GMP + L-Glutamate (R01231, EC 6.3.5.2). Catalysed by GMP synthase (glutamine-hydrolysing): J5U23_00267, J5U23_01237.
Step 3: GMP <=> GDP. Reaction R00332. No gene is listed for this step.
Step 4: GDP <=> GTP. ATP + GDP <=> ADP + GTP (R00330, EC 2.7.4.6). Catalysed by nucleoside-diphosphate kinase: J5U23_00027.

Trehalose biosynthesis, D-glucose-1P => trehalose (module M00565, partly present)
Step 1: D-Glucose 1-phosphate <=> ADP-glucose. Reaction R00948. No gene is listed for this step.
Step 2: ADP-glucose <=> Amylose. ADP-glucose + Amylose <=> ADP + Amylose (R02421, EC 2.4.1.21). Catalysed by starch synthase: J5U23_02491.
Step 3: Amylose <=> Starch. Reaction R02110. No gene is listed for this step.
Step 4: Starch <=> Maltodextrin. Starch + n H2O <=> (n+1) Maltodextrin (R11261, EC 3.2.1.68). Catalysed by isoamylase: J5U23_02246.
Step 5: Maltodextrin <=> 1-alpha-D-[(1->4)-alpha-D-Glucosyl](n-1)-alpha-D-glucopyranoside (R01824, EC 5.4.99.15). Catalysed by (1->4)-alpha-D-glucan 1-alpha-D-glucosylmutase: J5U23_02247.
Step 6: 1-alpha-D-[(1->4)-alpha-D-Glucosyl](n-1)-alpha-D-glucopyranoside <=> alpha,alpha-Trehalose. 1-alpha-D-[(1->4)-alpha-D-Glucosyl](n-1)-alpha-D-glucopyranoside + H2O <=> alpha,alpha-Trehalose + Maltodextrin (R11256, EC 3.2.1.141). Catalysed by maltooligosyltrehalose trehalohydrolase: J5U23_02244.

Phenylalanine biosynthesis, chorismate => phenylpyruvate => phenylalanine (module M00024, partly present)
Step 1: Chorismate <=> Prephenate (R01715, EC 5.4.99.5). Catalysed by chorismate mutase / prephenate dehydrogenase: J5U23_03135.
Step 2: Prephenate <=> Phenylpyruvate. Prephenate <=> Phenylpyruvate + H2O + CO2 (R01373, EC 4.2.1.51). Catalysed by prephenate dehydratase: J5U23_00011.
Step 3: Phenylpyruvate <=> L-Phenylalanine. L-Phenylalanine + 2-Oxoglutarate <=> Phenylpyruvate + L-Glutamate (R00694, EC 2.6.1.1, 2.6.1.9). Catalysed by aspartate aminotransferase: J5U23_02579; histidinol-phosphate aminotransferase: J5U23_02809, J5U23_02986.

Tyrosine biosynthesis, chorismate => HPP => tyrosine (module M00025, partly present)
Step 1: Chorismate <=> Prephenate. Reaction R01715 (J5U23_03135), as in step 1 of module M00024.
Step 2: Prephenate <=> 3-(4-Hydroxyphenyl)pyruvate. Prephenate + NAD+ <=> 3-(4-Hydroxyphenyl)pyruvate + CO2 + NADH + H+ (R01728, EC 1.3.1.12). Catalysed by chorismate mutase / prephenate dehydrogenase: J5U23_03135.
Step 3: 3-(4-Hydroxyphenyl)pyruvate <=> L-Tyrosine. L-Tyrosine + 2-Oxoglutarate <=> 3-(4-Hydroxyphenyl)pyruvate + L-Glutamate (R00734, EC 2.6.1.1, 2.6.1.9). Catalysed by aspartate aminotransferase: J5U23_02579; histidinol-phosphate aminotransferase: J5U23_02809, J5U23_02986.

Methionine degradation (module M00035, partly present)
Step 1: L-Methionine <=> S-Adenosyl-L-methionine. Orthophosphate + Diphosphate + S-Adenosyl-L-methionine <=> ATP + L-Methionine + H2O (R00177, EC 2.5.1.6). Catalysed by S-adenosylmethionine synthetase: J5U23_00058.
Step 2: S-Adenosyl-L-methionine <=> S-Adenosyl-L-homocysteine. S-Adenosyl-L-methionine + DNA cytosine <=> S-Adenosyl-L-homocysteine + 5-Methylcytosine in DNA (R04858, EC 2.1.1.37). Catalysed by DNA (cytosine-5)-methyltransferase 1: J5U23_03201.
Step 3: S-Adenosyl-L-homocysteine <=> L-Homocysteine. S-Adenosyl-L-homocysteine + H2O <=> Adenosine + L-Homocysteine (R00192, EC 3.13.2.1). Catalysed by adenosylhomocysteinase: J5U23_02655.
Step 4: L-Serine + L-Homocysteine <=> L-Cystathionine. Reaction R01290. No gene is listed for this step.

Polyamine biosynthesis, arginine => agmatine => putrescine => spermidine (module M00133, partly present)
Step 1: L-Arginine <=> Agmatine. Reaction R00566. No gene is listed for this step.
Step 2: Agmatine <=> Putrescine. Agmatine + H2O <=> Putrescine + Urea (R01157, EC 3.5.3.11). Catalysed by agmatinase: J5U23_00768, J5U23_02994.
Step 3: New starting compound: S-Adenosyl-L-methionine <=> S-Adenosylmethioninamine. S-Adenosyl-L-methionine + H+ <=> S-Adenosylmethioninamine + CO2 (R00178, EC 4.1.1.50). Catalysed by S-adenosylmethionine decarboxylase: J5U23_02815, J5U23_02859.
Step 4: S-Adenosylmethioninamine + Putrescine <=> Spermidine. S-Adenosylmethioninamine + Putrescine <=> 5'-Methylthioadenosine + Spermidine (R01920, EC 2.5.1.16). Catalysed by spermidine synthase: J5U23_02652.

Isoleucine biosynthesis, pyruvate => 2-oxobutanoate (module M00535, partly present)
Step 1: Pyruvate <=> (R)-2-Methylmalate. Reaction R07399. No gene is listed for this step.
Step 2: (R)-2-Methylmalate <=> 2-Methylmaleate. (R)-2-Methylmalate <=> 2-Methylmaleate + H2O (R03896, EC 4.2.1.35). Catalysed by 3-isopropylmalate/(R)-2-methylmalate dehydratase large subunit: J5U23_01255; 3-isopropylmalate/(R)-2-methylmalate dehydratase small subunit: J5U23_01254.
Step 3: 2-Methylmaleate <=> D-erythro-3-Methylmalate. 2-Methylmaleate + H2O <=> D-erythro-3-Methylmalate (R03898, EC 4.2.1.35). Catalysed by 3-isopropylmalate/(R)-2-methylmalate dehydratase large subunit: J5U23_01255; 3-isopropylmalate/(R)-2-methylmalate dehydratase small subunit: J5U23_01254.
Step 4: D-erythro-3-Methylmalate <=> 2-Oxobutanoate. 2-Oxobutanoate + CO2 + NADH + H+ <=> D-erythro-3-Methylmalate + NAD+ (R00994, EC 1.1.1.85). Catalysed by 3-isopropylmalate dehydrogenase: J5U23_02686.

Thiamine salvage pathway, HMP/HET => TMP (module M00899, partly present)
Step 1: 5-(2-Hydroxyethyl)-4-methylthiazole <=> 4-Methyl-5-(2-phosphooxyethyl)thiazole. Reaction R04448. No gene is listed for this step.
Step 2: New starting compound: 4-Amino-5-hydroxymethyl-2-methylpyrimidine <=> 4-Amino-2-methyl-5-(phosphooxymethyl)pyrimidine. ATP + 4-Amino-5-hydroxymethyl-2-methylpyrimidine <=> ADP + 4-Amino-2-methyl-5-(phosphooxymethyl)pyrimidine (R03471, EC 2.7.1.49). Catalysed by hydroxymethylpyrimidine kinase / phosphomethylpyrimidine kinase / thiamine-phosphate diphosphorylase: J5U23_01206.
Step 3: 4-Amino-2-methyl-5-(phosphooxymethyl)pyrimidine <=> 4-Amino-5-hydroxymethyl-2-methylpyrimidine diphosphate. Reaction R04509 (J5U23_01206), as in step 4 of module M00896.
Step 4: 4-Amino-5-hydroxymethyl-2-methylpyrimidine diphosphate + 4-Methyl-5-(2-phosphooxyethyl)thiazole <=> Thiamin monophosphate. 4-Amino-5-hydroxymethyl-2-methylpyrimidine diphosphate + 4-Methyl-5-(2-phosphooxyethyl)thiazole <=> Diphosphate + Thiamin monophosphate (R03223, EC 2.5.1.3). Catalysed by hydroxymethylpyrimidine kinase / phosphomethylpyrimidine kinase / thiamine-phosphate diphosphorylase: J5U23_01206; thiamine-phosphate diphosphorylase: J5U23_00209.

UDP-Glc biosynthesis, Glc => UDP-Glc (module M00549, partly present)
Step 1: alpha-D-Glucose <=> alpha-D-Glucose 6-phosphate. Reaction R01786 or R02189. No gene is listed for this step.
Step 2: alpha-D-Glucose 6-phosphate <=> D-Glucose 1-phosphate. D-Glucose 1-phosphate <=> alpha-D-Glucose 6-phosphate (R00959, EC 5.4.2.2). Catalysed by phosphomannomutase / phosphoglucomutase: J5U23_00050.
Step 3: D-Glucose 1-phosphate <=> UDP-glucose. UTP + D-Glucose 1-phosphate <=> Diphosphate + UDP-glucose (R00289, EC 2.7.7.9). Catalysed by UTP--glucose-1-phosphate uridylyltransferase: J5U23_01447, J5U23_01517.

Galactose degradation, Leloir pathway, galactose => alpha-D-glucose-1P (module M00632, partly present)
Step 1: D-Galactose <=> alpha-D-Galactose (R10619, EC 5.1.3.3). Catalysed by aldose 1-epimerase: J5U23_00753.
Step 2: alpha-D-Galactose <=> alpha-D-Galactose 1-phosphate. Reaction R01092. No gene is listed for this step.
Step 3: alpha-D-Galactose 1-phosphate + UDP-glucose <=> UDP-alpha-D-galactose + D-Glucose 1-phosphate. Reaction R00955. No gene is listed for this step.
Step 4: UDP-alpha-D-galactose <=> UDP-glucose. UDP-glucose <=> UDP-alpha-D-galactose (R00291, EC 5.1.3.2). Catalysed by UDP-glucose 4-epimerase: J5U23_00099.

Heme biosynthesis, archaea, siroheme => heme (module M00847, partly present)
Step 1: Siroheme <=> 12,18-Didecarboxysiroheme. Reaction R12000. No gene is listed for this step.
Step 2: 12,18-Didecarboxysiroheme <=> Fe-coproporphyrin III (R12001). Catalysed by Fe-coproporphyrin III synthase: J5U23_02100.
Step 3: Fe-coproporphyrin III <=> Heme. Fe-coproporphyrin III + 2 S-Adenosyl-L-methionine <=> Heme + 2 CO2 + 2 5'-Deoxyadenosine + 2 L-Methionine (R12002, EC 1.3.98.6). Catalysed by AdoMet-dependent heme synthase: J5U23_02099.

Glycogen degradation, glycogen => glucose-6P (module M00855, partly present)
Step 1: Starch <=> D-Glucose 1-phosphate. Starch + Orthophosphate <=> Amylose + D-Glucose 1-phosphate (R02111, EC 2.4.1.1). Catalysed by glycogen phosphorylase: J5U23_01329.
Step 2: D-Glucose 1-phosphate <=> D-Glucose 6-phosphate (R08639, EC 5.4.2.2). Catalysed by phosphomannomutase / phosphoglucomutase: J5U23_00050.

Lipoic acid biosynthesis, plants and bacteria, octanoyl-ACP => dihydrolipoyl-E2/H (module M00881, partly present)
Step 1: Octanoyl-[acp] <=> [Lipoyl-carrier protein E2]-N6-octanoyl-L-lysine. Reaction R12427. No gene is listed for this step.
Step 2: [Lipoyl-carrier protein E2]-N6-octanoyl-L-lysine <=> Enzyme N6-(dihydrolipoyl)lysine. [Lipoyl-carrier protein E2]-N6-octanoyl-L-lysine + [Fe-S] cluster scaffold protein carrying a [4Fe-4S]2+ cluster + 2 S-Adenosyl-L-methionine + 2 Reduced [2Fe-2S] ferredoxin + 8 H+ <=> Enzyme N6-(dihydrolipoyl)lysine + [Fe-S] cluster scaffold protein + 2 Hydrogen sulfide + 4 Fe2+ + 2 L-Methionine + 2 5'-Deoxyadenosine + 2 Oxidized [2Fe-2S] ferredoxin (R12423, EC 2.8.1.8). Catalysed by lipoyl synthase: J5U23_00336.
Step 3: From the substrate of step 1: Octanoyl-[acp] <=> [Glycine cleavage system H]-N6-octanoyl-L-lysine. Reaction R12428. No gene is listed for this step.
Step 4: [Glycine cleavage system H]-N6-octanoyl-L-lysine <=> Dihydrolipoylprotein. [Glycine cleavage system H]-N6-octanoyl-L-lysine + [Fe-S] cluster scaffold protein carrying a [4Fe-4S]2+ cluster + 2 S-Adenosyl-L-methionine + 2 Reduced [2Fe-2S] ferredoxin + 8 H+ <=> Dihydrolipoylprotein + [Fe-S] cluster scaffold protein + 2 Hydrogen sulfide + 4 Fe2+ + 2 L-Methionine + 2 5'-Deoxyadenosine + 2 Oxidized [2Fe-2S] ferredoxin (R12424, EC 2.8.1.8). Catalysed by lipoyl synthase: J5U23_00336.

UDP-Xyl/L-Ara biosynthesis, UDP-Glc => UDP-Xyl => UDP-L-Ala (module M00997, partly present)
Step 1: UDP-glucose <=> UDP-glucuronate. UDP-glucose + H2O + 2 NAD+ <=> UDP-glucuronate + 2 NADH + 2 H+ (R00286, EC 1.1.1.22). Catalysed by UDPglucose 6-dehydrogenase: J5U23_01446, J5U23_01518.
Step 2: UDP-glucuronate <=> UDP-D-xylose. UDP-glucuronate <=> UDP-D-xylose + CO2 (R01384, EC 4.1.1.35). Catalysed by UDP-glucuronate decarboxylase: J5U23_01445, J5U23_01519.
Step 3: UDP-D-xylose <=> UDP-L-arabinose. Reaction R01473. No gene is listed for this step.

Zeaxanthin biosynthesis, lycopene => beta-carotene => zeaxanthin (module M01045, partly present)
Step 1: Lycopene <=> gamma-Carotene. Reaction R05341. No gene is listed for this step.
Step 2: gamma-Carotene <=> beta-Carotene. Reaction R03824. No gene is listed for this step.
Step 3: beta-Carotene => beta-Cryptoxanthin. beta-Carotene + 2 Reduced ferredoxin + H+ + Oxygen <=> beta-Cryptoxanthin + 2 Oxidized ferredoxin + H2O (R07558, EC 1.14.15.24). Catalysed by beta-carotene 3-hydroxylase: J5U23_02088.
Step 4: beta-Cryptoxanthin => Zeaxanthin. beta-Cryptoxanthin + 2 Reduced ferredoxin + H+ + Oxygen <=> Zeaxanthin + 2 Oxidized ferredoxin + H2O (R07559, EC 1.14.15.24). Catalysed by beta-carotene 3-hydroxylase: J5U23_02088.

Further reactions
* Acetoacetyl-[acp] <=> (3R)-3-Hydroxybutanoyl-[acyl-carrier protein]. (3R)-3-Hydroxybutanoyl-[acyl-carrier protein] + NADP+ <=> Acetoacetyl-[acp] + NADPH + H+ (R04533, EC 1.1.1.100). Catalysed by 3-oxoacyl-[acyl-carrier protein] reductase: J5U23_00370, J5U23_01080, J5U23_01094, J5U23_01285, J5U23_02501.
* 3-Oxohexanoyl-[acp] <=> (3R)-3-Hydroxyhexanoyl-[acyl-carrier protein]. (3R)-3-Hydroxyhexanoyl-[acyl-carrier protein] + NADP+ <=> 3-Oxohexanoyl-[acp] + NADPH + H+ (R04953, EC 1.1.1.100). Catalysed by 3-oxoacyl-[acyl-carrier protein] reductase: J5U23_00370, J5U23_01080, J5U23_01094, J5U23_01285, J5U23_02501.
* 3-Oxooctanoyl-[acp] <=> (3R)-3-Hydroxyoctanoyl-[acyl-carrier protein]. (3R)-3-Hydroxyoctanoyl-[acyl-carrier protein] + NADP+ <=> 3-Oxooctanoyl-[acp] + NADPH + H+ (R04536, EC 1.1.1.100). Catalysed by 3-oxoacyl-[acyl-carrier protein] reductase: J5U23_00370, J5U23_01080, J5U23_01094, J5U23_01285, J5U23_02501.
* 3-Oxodecanoyl-[acp] <=> (3R)-3-Hydroxydecanoyl-[acyl-carrier protein]. (3R)-3-Hydroxydecanoyl-[acyl-carrier protein] + NADP+ <=> 3-Oxodecanoyl-[acp] + NADPH (R04534, EC 1.1.1.100). Catalysed by 3-oxoacyl-[acyl-carrier protein] reductase: J5U23_00370, J5U23_01080, J5U23_01094, J5U23_01285, J5U23_02501.
* 3-Oxododecanoyl-[acp] <=> (3R)-3-Hydroxydodecanoyl-[acyl-carrier protein]. (3R)-3-Hydroxydodecanoyl-[acyl-carrier protein] + NADP+ <=> 3-Oxododecanoyl-[acp] + NADPH + H+ (R04964, EC 1.1.1.100). Catalysed by 3-oxoacyl-[acyl-carrier protein] reductase: J5U23_00370, J5U23_01080, J5U23_01094, J5U23_01285, J5U23_02501.
* 3-Oxotetradecanoyl-[acp] <=> (3R)-3-Hydroxytetradecanoyl-[acyl-carrier protein]. (3R)-3-Hydroxytetradecanoyl-[acyl-carrier protein] + NADP+ <=> 3-Oxotetradecanoyl-[acp] + NADPH + H+ (R04566, EC 1.1.1.100). Catalysed by 3-oxoacyl-[acyl-carrier protein] reductase: J5U23_00370, J5U23_01080, J5U23_01094, J5U23_01285, J5U23_02501.
* 3-Oxohexadecanoyl-[acp] <=> (3R)-3-Hydroxypalmitoyl-[acyl-carrier protein]. (3R)-3-Hydroxypalmitoyl-[acyl-carrier protein] + NADP+ <=> 3-Oxohexadecanoyl-[acp] + NADPH + H+ (R04543, EC 1.1.1.100). Catalysed by 3-oxoacyl-[acyl-carrier protein] reductase: J5U23_00370, J5U23_01080, J5U23_01094, J5U23_01285, J5U23_02501.
* 3-Oxo-OPC8-CoA <=> OPC6-CoA. OPC6-CoA + Acetyl-CoA <=> CoA + 3-Oxo-OPC8-CoA (R07891, EC 2.3.1.16). Catalysed by acetyl-CoA acyltransferase: J5U23_01282.
* 3-Oxo-OPC6-CoA <=> OPC4-CoA. OPC4-CoA + Acetyl-CoA <=> CoA + 3-Oxo-OPC6-CoA (R07895, EC 2.3.1.16). Catalysed by acetyl-CoA acyltransferase: J5U23_01282.
* 3-Oxo-OPC4-CoA <=> (+)-7-Isojasmonic acid CoA. (+)-7-Isojasmonic acid CoA + Acetyl-CoA <=> CoA + 3-Oxo-OPC4-CoA (R07899, EC 2.3.1.16). Catalysed by acetyl-CoA acyltransferase: J5U23_01282.
* Dolichyl phosphate <=> N-Acetyl-D-glucosaminyldiphosphodolichol. UDP-N-acetyl-alpha-D-glucosamine + Dolichyl phosphate <=> UMP + N-Acetyl-D-glucosaminyldiphosphodolichol (R05969, EC 2.7.8.15). Catalysed by UDP-N-acetylglucosamine--dolichyl-phosphate N-acetylglucosaminephosphotransferase: J5U23_00187.
* (R)-3-Hydroxybutanoyl-CoA <=> Crotonoyl-CoA. (R)-3-Hydroxybutanoyl-CoA <=> Crotonoyl-CoA + H2O (R03027, EC 4.2.1.55). Catalysed by 3-hydroxybutyryl-CoA dehydratase: J5U23_02330.
* (2S)-Ethylmalonyl-CoA <=> (2R)-Ethylmalonyl-CoA (R09979, EC 5.1.99.1). Catalysed by methylmalonyl-CoA/ethylmalonyl-CoA epimerase: J5U23_01177.
* 2-Oxoglutarate <=> L-Glutamate. L-Glutamate + NADP+ + H2O <=> 2-Oxoglutarate + Ammonia + NADPH + H+ (R00248, EC 1.4.1.3). Catalysed by glutamate dehydrogenase (NAD(P)+): J5U23_01622, J5U23_02195.
* D-Fructose 6-phosphate + D-Glyceraldehyde 3-phosphate <=> D-Erythrose 4-phosphate + D-Xylulose 5-phosphate (R01067, EC 2.2.1.1). Catalysed by transketolase: J5U23_03136, J5U23_03137.
* D-Erythrose 4-phosphate + Glycerone phosphate <=> Sedoheptulose 1,7-bisphosphate. Sedoheptulose 1,7-bisphosphate <=> Glycerone phosphate + D-Erythrose 4-phosphate (R01829, EC 4.1.2.13). Catalysed by fructose-bisphosphate aldolase, class I: J5U23_00271.
* Sedoheptulose 7-phosphate + D-Glyceraldehyde 3-phosphate <=> D-Ribose 5-phosphate + D-Xylulose 5-phosphate (R01641, EC 2.2.1.1). Catalysed by transketolase: J5U23_03136, J5U23_03137.
* 6-(Hydroxymethyl)-7,8-dihydropterin <=> 6-Hydroxymethyl-7,8-dihydropterin diphosphate. ATP + 6-(Hydroxymethyl)-7,8-dihydropterin <=> AMP + 6-Hydroxymethyl-7,8-dihydropterin diphosphate (R03503, EC 2.7.6.3). Catalysed by 2-amino-4-hydroxy-6-hydroxymethyldihydropteridine diphosphokinase: J5U23_01191.
* 5'-Methylthioadenosine <=> S-Methyl-5-thio-D-ribose 1-phosphate. 5'-Methylthioadenosine + Orthophosphate <=> Adenine + S-Methyl-5-thio-D-ribose 1-phosphate (R01402, EC 2.4.2.28). Catalysed by 5'-methylthioadenosine phosphorylase: J5U23_00788, J5U23_01138.
